AGORA2 Escherichia coli O111 H str 11128: Vitamin B6 metabolism
Organism: Escherichia coli O111 H str 11128
14 reactions and 14 genes.

1. Erythrose 4-phosphate dehydrogenase, EC 1.2.1.72
   D-Erythrose 4-phosphate + H2O + NAD+ ⇌ 4-Phospho-D-erythronate + 2 H+ + NADH  (cytosol)
   Genes: 585396.4.1879.peg

2. Erythronate 4-phosphate (4per) dehydrogenase, EC 1.1.1.290
   4-Phospho-D-erythronate + NAD+ ⇌ H+ + NADH + 2-Oxo-3-hydroxy-4-phosphobutanoate  (cytosol)
   Genes: 585396.4.3162_3.peg or 585396.4.3662_4.peg

3. O-Phospho-4-hydroxy-L-threonine:2-oxoglutarate aminotransferase, EC 2.6.1.52
   L-glutamate + 2-Oxo-3-hydroxy-4-phosphobutanoate ⇌ 2-Oxoglutarate + O-Phospho-4-hydroxy-L-threonine  (cytosol)
   Genes: 585396.4.1016.peg

4. 4-Hydroxy-L-threonine synthase, EC 4.2.3.1
   H2O + O-Phospho-4-hydroxy-L-threonine → 4-Hydroxy-L-threonine + phosphate  (cytosol)
   Genes: ECO111_RS00025

5. NAD-dependent threonine 4-phosphate dehydrogenase, EC 1.1.1.262
   NAD+ + O-Phospho-4-hydroxy-L-threonine ⇌ 2-Amino-3-oxo-4-phosphonooxybutyrate + H+ + NADH  (cytosol)
   Genes: 585396.4.55_6.peg

6. 4-hydroxythreonine-4-phosphate dehydrogenase, EC 1.1.1.262
   2-Amino-3-oxo-4-phosphonooxybutyrate + H+ → 3-Amino-2-oxopropyl phosphate + CO2  (cytosol)

7. pyridoxine 5-phosphate synthase, EC 2.6.99.2
   3-Amino-2-oxopropyl phosphate + 1-deoxy-D-xylulose 5-phosphate → 2 H2O + H+ + Pyridoxine 5-phosphate + phosphate  (cytosol)
   Genes: 585396.4.3395.peg

8. Pyridoxine 5-Phosphate Oxidase, EC 1.4.3.5
   O2 + Pyridoxine 5-phosphate → Hydrogen peroxide + Pyridoxal 5-phosphate  (cytosol)
   Genes: 585396.4.2189.peg

9. Pyridoxal 5-Phosphate Phosphatase, EC 3.1.3.74
   H2O + Pyridoxal 5-phosphate → phosphate + Pyridoxal  (cytosol)
   Genes: 585396.4.810_16.peg

10. Pyridoxal Kinase, EC 2.7.1.35
   ATP + Pyridoxal → ADP + H+ + Pyridoxal 5-phosphate  (cytosol)
   Genes: 585396.4.2187_11.peg or 585396.4.3247_11.peg

11. pyridoxine 5-phosphate oxidase (anaerboic, EC 1.4.3.5
   NAD+ + Pyridoxine 5-phosphate → H+ + NADH + Pyridoxal 5-phosphate  (cytosol)

12. Pyridoxamine Kinase, EC 2.7.1.35
   ATP + Pyridoxamine → ADP + H+ + Pyridoxamine 5-phosphate  (cytosol)
   Genes: ECO111_RS11025 or ECO111_RS16445

13. Pyridoxamine 5-Phosphate Oxidase, EC 1.4.3.5
   H2O + O2 + Pyridoxamine 5-phosphate → Hydrogen peroxide + Ammonium + Pyridoxal 5-phosphate  (cytosol)
   Genes: ECO111_RS11035

14. Pyridoxine Kinase, EC 2.7.1.35
   ATP + Pyridoxine → ADP + H+ + Pyridoxine 5-phosphate  (cytosol)
   Genes: ECO111_RS11025 or ECO111_RS16445

Genes: ECO111_RS00025, 585396.4.1879.peg, 585396.4.1016.peg, 585396.4.2189.peg, 585396.4.3395.peg, 585396.4.3162_3.peg, 585396.4.3662_4.peg, 585396.4.55_6.peg, ECO111_RS11035, ECO111_RS11025, ECO111_RS16445, 585396.4.2187_11.peg, 585396.4.3247_11.peg, 585396.4.810_16.peg